eciSM966 (ecModels, model): Folate biosynthesis
Organism: an organism that the file does not name
26 reactions and 7 genes.

reaction | equation | compartment | EC | gene rule | PMID
r_0988No1: GTP 8,9-hydrolase (No1) | GTP + H2O + 0.0071225 prot_W0T3X8 -> formamidopyrimidine nucleoside triphosphate + H+ | cytoplasm | - | FOL2 | -
r_0998No1: formamidopyrimidine nucleoside triphosphate amidohydrolase (No1) | formamidopyrimidine nucleoside triphosphate + H2O + 0.0071225 prot_W0T3X8 -> 2,5-diaminopyrimidine nucleoside triphosphate + formate + H+ | cytoplasm | - | FOL2 | -
r_0999No1: 2,5-Diaminopyrimidine nucleoside triphosphate mutase (No1) | 2,5-diaminopyrimidine nucleoside triphosphate + 0.0071225 prot_W0T3X8 -> 2,5-diamino-6-(5-triphosphoryl-3,4-trihydroxy-2-oxopentyl)-amino-4-oxopyrimidine | cytoplasm | - | FOL2 | -
r_0997No1: 2-Amino-4-hydroxy-6-(erythro-1,2,3-trihydroxypropyl) dihydropteridine triphosphate hydrolase (No1) | 2,5-diamino-6-(5-triphosphoryl-3,4-trihydroxy-2-oxopentyl)-amino-4-oxopyrimidine + 0.0071225 prot_W0T3X8 -> 7,8-dihydroneopterin 3-triphosphate + H2O | cytoplasm | - | FOL2 | -
r_0996No1: 2-Amino-4-hydroxy-6-(erythro-1,2,3-trihydroxypropyl) dihydropteridine triphosphate phosphohydrolase (alkaline optimum) (No1) | 7,8-dihydroneopterin 3-triphosphate + 3 H2O + 1.2346e-07 prot_W0TFS9 -> 7,8-dihydroneopterin + 2 H+ + 3 phosphate | cytoplasm | - | PHO8 | -
r_0995No1: 2-amino-4-hydroxy-6-(D-erythro-1,2,3-trihydroxypropyl)-7,8-dihydropteridine glycolaldehyde-lyase (No1) | 7,8-dihydroneopterin + 0.0033875 prot_W0T3X7 -> 2-amino-6-(hydroxymethyl)-7,8-dihydropteridin-4-ol + glycolaldehyde | cytoplasm | - | FOL1 | -
r_0992No1: 2-amino-4-hydroxy-6-hydroxymethyl-7,8-dihydropteridine:4-aminobenzoate 2-amino-4-hydroxydihydropteridine-6-methenyltransferase (No1) | 2-amino-6-(hydroxymethyl)-7,8-dihydropteridin-4-ol + 4-aminobenzoate + 0.0025484 prot_W0T3X7 -> 7,8-dihydropteroate + H2O | cytoplasm | - | FOL1 | -
arm_r_0991: 7,8-dihydropteroate:L-glutamate ligase (ADP-forming) (arm) | 7,8-dihydropteroate + ATP + L-glutamate -> pmet_r_0991 | cytoplasm | - | FOL3 or MET7 | -
r_0991No1: 7,8-dihydropteroate:L-glutamate ligase (ADP-forming) (No1) | 0.022878 prot_W0T9D6 + pmet_r_0991 -> ADP + dihydrofolic acid + H+ + phosphate | cytoplasm | - | FOL3 | -
r_0991No2: 7,8-dihydropteroate:L-glutamate ligase (ADP-forming) (No2) | 0.00013889 prot_W0T5F5 + pmet_r_0991 -> ADP + dihydrofolic acid + H+ + phosphate | cytoplasm | - | MET7 | -
r_0994No1: ATP:2-amino-4-hydroxy-6-hydroxymethyl-7,8-dihydropteridine 6'-pyrophosphotransferase (No1) | 2-amino-6-(hydroxymethyl)-7,8-dihydropteridin-4-ol + ATP + 0.001634 prot_W0T3X7 -> (2-amino-4-hydroxy-7,8-dihydropteridin-6-yl)methyl trihydrogen diphosphate + AMP + H+ | cytoplasm | - | FOL1 | -
r_0993No1: 2-amino-4-hydroxy-6-hydroxymethyl-7,8-dihydropteridine-diphosphate:4-aminobenzoate 2-amino-4-hydroxydihydropteridine-6-methenyltransferase (No1) | (2-amino-4-hydroxy-7,8-dihydropteridin-6-yl)methyl trihydrogen diphosphate + 4-aminobenzoate + 0.0025484 prot_W0T3X7 -> 7,8-dihydropteroate + diphosphate | cytoplasm | - | FOL1 | -
r_0990No1: chorismate:L-glutamine aminotransferase (No1) | chorismate + L-glutamine + 0.01634 prot_W0TGU3 -> 4-amino-4-deoxychorismate + H+ + L-glutamate | cytoplasm | - | ABZ1 | -
r_1000No1: 4-amino-4-deoxychorismate pyruvate-lyase (No1) | 4-amino-4-deoxychorismate + 0.010064 prot_W0T4W9 -> 4-aminobenzoate + pyruvate | cytoplasm | - | ABZ2 | -
arm_r_0989: Tetrahydrofolate:L-glutamate gamma-ligase (ADP-forming) (arm) | ATP + L-glutamate + THF -> pmet_r_0989 | cytoplasm | - | FOL3 or MET7 | -
r_0989No1: Tetrahydrofolate:L-glutamate gamma-ligase (ADP-forming) (No1) | pmet_r_0989 + 0.022878 prot_W0T9D6 -> 5,6,7,8-tetrahydrofolyl-L-glutamic acid + ADP + phosphate | cytoplasm | - | FOL3 | -
arm_r_0989_REV: Tetrahydrofolate:L-glutamate gamma-ligase (ADP-forming) (reversible) (arm) | 5,6,7,8-tetrahydrofolyl-L-glutamic acid + ADP + phosphate -> pmet_r_0989_REV | cytoplasm | - | FOL3 or MET7 | -
r_0989_REVNo1: Tetrahydrofolate:L-glutamate gamma-ligase (ADP-forming) (reversible) (No1) | 0.022878 prot_W0T9D6 + pmet_r_0989_REV -> ATP + L-glutamate + THF | cytoplasm | - | FOL3 | -
arm_r_1001: ATP[c]+L-glutamate[c]+THF[c]<=>ADP[c]+phosphate[c]+tetrahydrofolyl-[Glu](n)[c] (arm) | ATP + L-glutamate + THF -> pmet_r_1001 | cytoplasm | - | FOL3 or MET7 | -
r_1001No1: ATP[c]+L-glutamate[c]+THF[c]<=>ADP[c]+phosphate[c]+tetrahydrofolyl-[Glu](n)[c] (No1) | 0.022878 prot_W0T9D6 + pmet_r_1001 -> ADP + phosphate + tetrahydrofolyl-[Glu](n) | cytoplasm | - | FOL3 | -
arm_r_1001_REV: ATP[c]+L-glutamate[c]+THF[c]<=>ADP[c]+phosphate[c]+tetrahydrofolyl-[Glu](n)[c] (reversible) (arm) | ADP + phosphate + tetrahydrofolyl-[Glu](n) -> pmet_r_1001_REV | cytoplasm | - | FOL3 or MET7 | -
r_1001_REVNo1: ATP[c]+L-glutamate[c]+THF[c]<=>ADP[c]+phosphate[c]+tetrahydrofolyl-[Glu](n)[c] (reversible) (No1) | 0.022878 prot_W0T9D6 + pmet_r_1001_REV -> ATP + L-glutamate + THF | cytoplasm | - | FOL3 | -
r_1001_REVNo2: ATP[c]+L-glutamate[c]+THF[c]<=>ADP[c]+phosphate[c]+tetrahydrofolyl-[Glu](n)[c] (reversible) (No2) | 0.00013889 prot_W0T5F5 + pmet_r_1001_REV -> ATP + L-glutamate + THF | cytoplasm | - | MET7 | -
r_1001No2: ATP[c]+L-glutamate[c]+THF[c]<=>ADP[c]+phosphate[c]+tetrahydrofolyl-[Glu](n)[c] (No2) | 0.00013889 prot_W0T5F5 + pmet_r_1001 -> ADP + phosphate + tetrahydrofolyl-[Glu](n) | cytoplasm | - | MET7 | -
r_0989_REVNo2: Tetrahydrofolate:L-glutamate gamma-ligase (ADP-forming) (reversible) (No2) | 0.00013889 prot_W0T5F5 + pmet_r_0989_REV -> ATP + L-glutamate + THF | cytoplasm | - | MET7 | -
r_0989No2: Tetrahydrofolate:L-glutamate gamma-ligase (ADP-forming) (No2) | pmet_r_0989 + 0.00013889 prot_W0T5F5 -> 5,6,7,8-tetrahydrofolyl-L-glutamic acid + ADP + phosphate | cytoplasm | - | MET7 | -

Genes: FOL2, FOL3, MET7, ABZ1, FOL1, PHO8, ABZ2